One subsystem of SRR9206339.asm1 (Gibbons-Lab/2021_microbiome_course_data), a genome-scale metabolic model of an organism or community that the file does not name: 66 reactions and 2 genes.
The model file names no subsystems; reactions are grouped by the subsystem or pathway that their identifiers have in BiGG, VMH, KEGG or MetaCyc, so a group may be only a fragment of its pathway.

1. D Glycerate 2 phosphate transport via diffusion extracellular to periplasm
   D-Glycerate 2-phosphate [extracellular space] <-> D-Glycerate 2-phosphate [periplasm]

2. 3AMP transport via diffusion (extracellular to periplasm)
   3 AMP [extracellular space] <-> 3 AMP [periplasm]

3. 3CMP transport via diffusion (extracellular to periplasm)
   3 CMP [extracellular space] <-> 3 CMP [periplasm]

4. 3GMP transport via diffusion (extracellular to periplasm)
   Guanosine 3 phosphate [extracellular space] <-> Guanosine 3 phosphate [periplasm]

5. 3 Phospho D glycerate transport via diffusion extracellular to periplasm
   3-Phospho-D-glycerate [extracellular space] <-> 3-Phospho-D-glycerate [periplasm]

6. 3UMP transport via diffusion (extracellular to periplasm)
   3 UMP [extracellular space] <-> 3 UMP [periplasm]

7. N-Acetyl-D-glucosamine transport via diffusion (extracellular to periplasm)
   N-Acetyl-D-glucosamine [extracellular space] <-> N-Acetyl-D-glucosamine [periplasm]

8. L-alanine transport via diffusion (extracellular to periplasm)
   L-Alanine [extracellular space] <-> L-Alanine [periplasm]

9. GlcNAc-anhMurNAc transport via diffusion (extracellular to periplasm)
   N-Acetyl-D-glucosamine(anhydrous)N-Acetylmuramic acid [extracellular space] <-> N-Acetyl-D-glucosamine(anhydrous)N-Acetylmuramic acid [periplasm]

10. L-asparagine transport via diffusion (extracellular to periplasm)
   L-Asparagine [extracellular space] <-> L-Asparagine [periplasm]

11. Cadmium (Cd+2) transport via diffusion (extracellular to periplasm)
   Cadmium [extracellular space] <-> Cadmium [periplasm]

12. Choline transport via diffusion (extracellular to periplasm)
   Choline [extracellular space] <-> Choline [periplasm]

13. Cellobiose transport transport via diffusion extracellular to periplasm
   Cellobiose [extracellular space] <-> Cellobiose [periplasm]

14. Chloramphenicol transport via diffusion (extracellular to periplasm)
   Chloramphenicol [extracellular space] <-> Chloramphenicol [periplasm]

15. CO2 transport via diffusion (extracellular to periplasm)
   CO2 [extracellular space] <-> CO2 [periplasm]
   Genes: none (spontaneous)

16. Decanoate transport via diffusion (extracellular to periplasm)
   Decanoate (n-C10:0) [extracellular space] <-> Decanoate (n-C10:0) [periplasm]

17. Deoxyguanosine transport via diffusion (extracellular to periplasm)
   Deoxyguanosine [extracellular space] <-> Deoxyguanosine [periplasm]

18. Deoxyinosine transport via diffusion (extracellular to periplasm)
   Deoxyinosine [extracellular space] <-> Deoxyinosine [periplasm]

19. Doxorubicin transport via diffusion (extracellular to periplasm)
   Doxorubicin [extracellular space] <-> Doxorubicin [periplasm]

20. Fructose 6-phosphate transport via diffusion (extracellular to periplasm)
   D-Fructose 6-phosphate [extracellular space] <-> D-Fructose 6-phosphate [periplasm]

21. Iron (II) transport via diffusion (extracellular to periplasm)
   Fe2+ [extracellular space] <-> Fe2+ [periplasm]
   Genes: k141_36_44

22. D-fructose transport via diffusion (extracellular to periplasm)
   D-Fructose [extracellular space] <-> D-Fructose [periplasm]

23. Fusidic acid transport via diffusion (extracellular to periplasm)
   Fusidic acid [extracellular space] <-> Fusidic acid [periplasm]

24. Glucose 6-phosphate transport via diffusion (extracellular to periplasm)
   D-Glucose 6-phosphate [extracellular space] <-> D-Glucose 6-phosphate [periplasm]

25. Beta D-galactose transport via diffusion (extracellular to periplasm)
   Beta D-Galactose [extracellular space] <-> Beta D-Galactose [periplasm]

26. D-galactose transport via diffusion (extracellular to periplasm)
   D-Galactose [extracellular space] <-> D-Galactose [periplasm]

27. D-glucosamine 6-phosphate transport via diffusion (extracellular to periplasm)
   D-Glucosamine 6-phosphate [extracellular space] <-> D-Glucosamine 6-phosphate [periplasm]

28. D-glucuronat transport via diffusion (extracellular to periplasm)
   D-Glucuronate [extracellular space] <-> D-Glucuronate [periplasm]

29. L-glutamine transport via diffusion (extracellular to periplasm)
   L-Glutamine [extracellular space] <-> L-Glutamine [periplasm]

30. Glycine betaine transport via diffusion (extracellular to periplasm)
   Glycine betaine [extracellular space] <-> Glycine betaine [periplasm]

31. Glycine transport via diffusion (extracellular to periplasm)
   Glycine [extracellular space] <-> Glycine [periplasm]

32. Hydrogen peroxide transport via diffusion (external)
   Hydrogen peroxide [extracellular space] <-> Hydrogen peroxide [periplasm]
   Genes: none (spontaneous)

33. H2O transport via diffusion (extracellular to periplasm)
   H2O [extracellular space] <-> H2O [periplasm]
   Genes: none (spontaneous)

34. Hexanoate transport via diffusion (extracellular to periplasm)
   Hexanoate (n-C6:0) [extracellular space] <-> Hexanoate (n-C6:0) [periplasm]

35. L-isoleucine transport via diffusion (extracellular to periplasm)
   L-Isoleucine [extracellular space] <-> L-Isoleucine [periplasm]

36. Indole transport via diffusion (extracellular to periplasm)
   Indole [extracellular space] <-> Indole [periplasm]

37. L-alanyl-L-glutamate transport via diffusion (extracellular to periplasm)
   L-alanine-L-glutamate [extracellular space] <-> L-alanine-L-glutamate [periplasm]

38. L-leucine transport via diffusion (extracellular to periplasm)
   L-Leucine [extracellular space] <-> L-Leucine [periplasm]

39. L-lysine transport via diffusion (extracellular to periplasm)
   L-Lysine [extracellular space] <-> L-Lysine [periplasm]

40. L-Lyxose transport via diffusion (extracellular to periplasm)
   L-Lyxose [extracellular space] <-> L-Lyxose [periplasm]

41. Mannose 6-phosphate transport via diffusion (extracellular to periplasm)
   D-Mannose 6-phosphate [extracellular space] <-> D-Mannose 6-phosphate [periplasm]

42. Methanol transport via diffusion (extracellular to periplasm)
   Methanol [extracellular space] <-> Methanol [periplasm]
   Genes: none (spontaneous)

43. L-methionine transport via diffusion (extracellular to periplasm)
   L-Methionine [extracellular space] <-> L-Methionine [periplasm]

44. Magnesium (Mg+2) transport via diffusion (extracellular to periplasm)
   Magnesium [extracellular space] <-> Magnesium [periplasm]

45. Mannitol transport via diffusion (extracellular to periplasm)
   D-Mannitol [extracellular space] <-> D-Mannitol [periplasm]

46. Nitrious oxide transport via diffusion (extracellular to periplasm)
   Nitrous oxide [extracellular space] <-> Nitrous oxide [periplasm]

47. Ammonia transport via diffusion (extracellular to periplasm)
   Ammonium [extracellular space] <-> Ammonium [periplasm]
   Genes: none (spontaneous)

48. Oxygen transport via diffusion (extracellular to periplasm)
   O2 [extracellular space] <-> O2 [periplasm]
   Genes: none (spontaneous)

49. Octanoate transport via diffusion (extracellular to periplasm)
   Octanoate (n-C8:0) [extracellular space] <-> Octanoate (n-C8:0) [periplasm]

50. Phenethylacetaldehyde transport via diffusion (extracellular to periplasm)
   Phenylacetaldehyde [extracellular space] <-> Phenylacetaldehyde [periplasm]

51. Phenethylamine transport via diffusion (extracellular to periplasm)
   Phenethylamine [extracellular space] <-> Phenethylamine [periplasm]

52. Phosphoenolpyruvate transport via diffusion extracellular to periplasm
   Phosphoenolpyruvate [extracellular space] <-> Phosphoenolpyruvate [periplasm]

53. Phosphonate transport via diffusion (extracellular to periplasm)
   Phosphonate [extracellular space] <-> Phosphonate [periplasm]

54. L-Prolinylglycine transport via diffusion (extracellular to periplasm)
   L-Prolinylglycine [extracellular space] <-> L-Prolinylglycine [periplasm]

55. Phospho-L-serine transport via diffusion (extracellular to periplasm)
   O-Phospho-L-serine [extracellular space] <-> O-Phospho-L-serine [periplasm]

56. Putrescine transport via diffusion (extracellular to periplasm)
   Putrescine [extracellular space] <-> Putrescine [periplasm]

57. L-rhamnose transport via diffusion (extracellular to periplasm)
   L-Rhamnose [extracellular space] <-> L-Rhamnose [periplasm]

58. Sulfate transport via diffusion (extracellular to periplasm)
   Sulfate [extracellular space] <-> Sulfate [periplasm]
   Genes: k141_45_37

59. Spermidine transport via diffusion (extracellular to periplasm)
   Spermidine [extracellular space] <-> Spermidine [periplasm]

60. Thymidine transport via diffusion (extracellular to periplasm)
   Thymidine [extracellular space] <-> Thymidine [periplasm]

61. Phospho-L-threonine transport via diffusion (extracellular to periplasm)
   L-Threonine O-3-phosphate [extracellular space] <-> L-Threonine O-3-phosphate [periplasm]

62. Tetracycline transport via diffusion (extracellular to periplasm)
   Tetracycline [extracellular space] <-> Tetracycline [periplasm]

63. UDPglucose transport via diffusion (extracellular to periplasm)
   UDPglucose [extracellular space] <-> UDPglucose [periplasm]

64. L-valine transport via diffusion (extracellular to periplasm)
   L-Valine [extracellular space] <-> L-Valine [periplasm]

65. Xanthosine transport via diffusion (extracellular to periplasm)
   Xanthosine [extracellular space] <-> Xanthosine [periplasm]

66. D-xylose transport via diffusion (extracellular to periplasm)
   D-Xylose [extracellular space] <-> D-Xylose [periplasm]

Genes: k141_36_44, k141_45_37

Subsystem: Transport, Outer Membrane Porin